Reactions with no subsystem in Serratia sp. AS13
Subsystem of Path2Models BMID000000142386, a genome-scale metabolic model of Serratia sp. AS13. It holds 21 reactions and 62 genes.

reaction | equation | compartment | EC | gene rule | PMID
MNXR56677_i: succinate:acceptor oxidoreductase | AH2 + fumarate(2-) <-> succinate(2-) + an oxidized electron acceptor | intracellular | 1.3.99.1 | SerAS13_0355 or SerAS13_0356 or SerAS13_0357 or SerAS13_0358 or SerAS13_1235 or SerAS13_1236 or SerAS13_1237 or SerAS13_1238 | -
MNXR15065_i: R02508 | H(+) + succinate(2-) + cystathionine <-> L-cysteine zwitterion + O-succinyl-L-homoserinate(1-) | intracellular | 2.5.1.48 | SerAS13_4883 | -
MNXR15807_i: O3-acetyl-L-serine:thiosulfate 2-amino-2-carboxyethyltransferase (reducing, L-cysteine-forming) | H(+) + thioredoxin + trioxidosulfanidosulfate(1-) + O-acetyl-L-serine zwitterion <-> thioredoxin disulfide + acetate + L-cysteine zwitterion + HSO(3)(-) | intracellular | 2.5.1.47, 2.5.1.49, 4.2.99.8 | SerAS13_1018 or SerAS13_3640 or SerAS13_3649 | -
MNXR1171_i: citrate oxaloacetate-lyase (forming acetate from the pro-S carboxymethyl group of citrate) | citrate <-> acetate + oxaloacetate | intracellular | 4.1.3.6 | SerAS13_3295 or SerAS13_3296 or SerAS13_3297 or SerAS13_1234 | -
MNXR4427_i: methanol:hydrogen-peroxide oxidoreductase | 2 H2O + formaldehyde <-> methanol + hydrogen peroxide | intracellular | 1.11.1.21, 1.11.1.6, 1.11.1.7 | SerAS13_3476 or SerAS13_3309 | -
MNXR17316_i: R07462 | C15814 <-> C15815 | intracellular | 2.7.7.73 | SerAS13_0243 | -
MNXR17319_i: R07465 | 2-iminoacetate + C15815 + L-tyrosine zwitterion <-> 4-methyl-5-(2-phosphonatooxyethyl)thiazole(2-) | intracellular | - | SerAS13_0241 | -
MNXR17318_i: R07464 | 4-methyl-5-(2-phosphonatooxyethyl)thiazole(2-) <-> C15815 + 1-deoxy-D-xylulose 5-phosphate(2-) + L-tyrosine zwitterion | intracellular | - | SerAS13_0241 or SerAS13_0240 | -
MNXR14767_i: Cystathionine L-homocysteine-lyase (deaminating) | H2O + cystathionine <-> homocysteine zwitterion + NH4(+) + pyruvate | intracellular | 4.4.1.8 | SerAS13_2217 or SerAS13_2886 or SerAS13_4302 or SerAS13_4356 | -
MNXR56370_i: 2-Acetolactate pyruvate-lyase (carboxylating) | pyruvate + 2-Hydroxyethyl-ThPP <-> H(+) + 2-acetyllactate + Thiamine diphosphate | intracellular | 2.2.1.6 | SerAS13_0667 or SerAS13_0668 or SerAS13_0682 or SerAS13_0683 or SerAS13_3493 or SerAS13_3627 or SerAS13_4163 or SerAS13_4853 or SerAS13_4854 | -
MNXR4132_i: pyruvate:NAD+ 2-oxidoreductase (CoA-acetylating) | CoA + pyruvate + NAD(+) <-> NADH(2-) + CO(2) + acetyl-CoA(4-) | intracellular | 1.2.1.-, 1.2.1.51, 1.2.4.1, 1.8.1.4, 2.3.1.12 | SerAS13_1674 or SerAS13_2419 or SerAS13_2420 or SerAS13_3303 or SerAS13_3304 or SerAS13_3305 or SerAS13_3306 or SerAS13_4213 or SerAS13_4214 or SerAS13_4215 or SerAS13_4872 | -
MNXR48676_i: Acetyl-CoA:carbon-dioxide ligase (ADP-forming) | acetyl-CoA(4-) + Carboxybiotin-carboxyl-carrier protein <-> malonyl-CoA(5-) + Holo-[carboxylase] | intracellular | 6.4.1.2 | SerAS13_3532 or SerAS13_3964 or SerAS13_4522 or SerAS13_4523 | -
MNXR48675_i: biotin-carboxyl-carrier-protein:carbon-dioxide ligase (ADP-forming) | ATP + bicarbonate + Holo-[carboxylase] <-> Carboxybiotin-carboxyl-carrier protein + ADP + phosphate | intracellular | 6.3.4.14 | SerAS13_4523 or SerAS13_3532 or SerAS13_3964 or SerAS13_4522 | -
MNXR595_i: 2-Oxoglutarate dehydrogenase complex | CoA + 2-oxoglutarate + NAD(+) <-> NADH(2-) + CO(2) + succinyl-CoA(5-) | intracellular | 1.2.1.52, 1.2.4.2, 1.8.1.4, 2.3.1.61 | SerAS13_1239 or SerAS13_1240 or SerAS13_3303 or SerAS13_4213 or SerAS13_4872 | -
MNXR48458_i: 2-oxoglutarate:[dihydrolipoyllysine-residue succinyltransferase]-lipoyllysine 2-oxidoreductase (decarboxylating, acceptor-succinylating) | 2 H(+) + 2-oxoglutarate + Enzyme N6-(lipoyl)lysine <-> CO(2) + [Dihydrolipoyllysine-residue succinyltransferase] S-succinyldihydrolipoyllysine | intracellular | 1.2.4.2 | SerAS13_1239 or SerAS13_1240 or SerAS13_3303 or SerAS13_4213 or SerAS13_4872 | -
MNXR55423_i: R09094 | H(+) + formate <-> CO(2) + H2 | intracellular | - | SerAS13_0042 or SerAS13_0043 or SerAS13_0044 or SerAS13_4322 | -
MNXR5662_i: RXN-13158.c | NAD(+) + (2R,3S)-3-isopropylmalate(2-) <-> NADH(2-) + CO(2) + 4-methyl-2-oxopentanoate | intracellular | 1.1.1.85 | SerAS13_0678 | -
MNXR2968_i: L-Histidinol:NAD+ oxidoreductase | 3 H(+) + 2 NADH(2-) + L-histidine zwitterion <-> L-histidinol(1+) + H2O + 2 NAD(+) | intracellular | 1.1.1.23 | SerAS13_1587 or SerAS13_2031 | -
MNXR30608_i: citrate hydroxymutase | isocitrate(3-) <-> citrate | intracellular | 4.2.1.3 | SerAS13_2651 or SerAS13_4212 | -
MNXR6217_i: 3-isopropylmalate dehydratase | (2S)-2-isopropylmalate(2-) <-> (2R,3S)-3-isopropylmalate(2-) | intracellular | 4.2.1.33 | SerAS13_0677 or SerAS13_0676 | -
BIOMASS_REACTION | glycine + L-tyrosine zwitterion + L-aspartate(1-) + L-lysinium(1+) + L-threonine zwitterion + L-isoleucine zwitterion + L-leucine zwitterion + L-valine zwitterion + L-argininium(1+) + L-asparagine zwitterion + glutamate(1-) + L-glutamine zwitterion + L-proline + L-histidine zwitterion + L-alanine zwitterion + L-serine + L-cysteine zwitterion + L-methionine zwitterion + L-phenylalanine + L-tryptophan zwitterion + AMP + GMP(3-) + CMP + UMP(2-) + dAMP + dGMP(2-) + dCMP(2-) + dTMP + glycogen + ATP -> ADP + phosphate + biomass | biomass | - | - | -

Genes: SerAS13_0355, SerAS13_0356, SerAS13_0357, SerAS13_0358, SerAS13_1235, SerAS13_1236, SerAS13_1237, SerAS13_1238, SerAS13_3295, SerAS13_3296, SerAS13_3297, SerAS13_1234, SerAS13_4523, SerAS13_3532, SerAS13_3964, SerAS13_4522, SerAS13_1018, SerAS13_3640, SerAS13_3649, SerAS13_0667, SerAS13_0668, SerAS13_0682, SerAS13_0683, SerAS13_3493, SerAS13_3627, SerAS13_4163, SerAS13_4853, SerAS13_4854, SerAS13_3476, SerAS13_3309, SerAS13_0241, SerAS13_0240, SerAS13_0243, SerAS13_4883, SerAS13_2217, SerAS13_2886, SerAS13_4302, SerAS13_4356, SerAS13_2651, SerAS13_4212, SerAS13_1674, SerAS13_2419, SerAS13_2420, SerAS13_3303, SerAS13_3304, SerAS13_3305, SerAS13_3306, SerAS13_4213, SerAS13_4214, SerAS13_4215, SerAS13_4872, SerAS13_1239, SerAS13_1240, SerAS13_0042, SerAS13_0043, SerAS13_0044, SerAS13_4322, SerAS13_0678, SerAS13_0677, SerAS13_0676, SerAS13_1587, SerAS13_2031